One carbon pool by folate - Methanobrevibacter sp. AbM4
KEGG pathway meb00670
Organism: Methanobrevibacter sp. AbM4 (Prokaryotes > Archaea > Methanobacteriota > Methanobrevibacter)
Derived from the reference map by orthology, which does not show that the pathway is active here.
Class: Metabolism > Metabolism of cofactors and vitamins

[Reactions]
- Tetrahydrofolate <=> 5,10-Methylenetetrahydrofolate. 5,10-Methylenetetrahydrofolate + Glycine + H2O <=> Tetrahydrofolate + L-Serine (R00945, EC 2.1.2.1). Catalysed by glycine hydroxymethyltransferase: glyA (Abm4_1690).
- 5,10-Methylenetetrahydrofolate <=> Dihydrofolate. dUMP + 5,10-Methylenetetrahydrofolate <=> Dihydrofolate + dTMP (R02101, EC 2.1.1.45). Catalysed by thymidylate synthase: thyA (Abm4_0613).
